A KEGG organism pathway
Organism: Epargyreus clarus (Eukaryotes > Animals > Insects > Lepidoptera)
Projected from a reference pathway through KEGG orthologs, so not all of it need apply to this organism.
Only part of this genome's gene assignments is listed here.

Reaction sequence 1 (genes listed for only part of it)
1) Oxaloacetate + Acetyl-CoA => Citrate. Citrate + CoA <=> Acetyl-CoA + H2O + Oxaloacetate (R00351, EC 2.3.3.1). Catalysed by citrate synthase: kdn (140743277).
2) Citrate => Isocitrate. Reaction R01325 then R01900 or R01324.
3) Isocitrate => 2-Oxoglutarate. Isocitrate + NADP+ <=> Oxalosuccinate + NADPH + H+ (R01899, EC 1.1.1.42). Catalysed by isocitrate dehydrogenase: 140747384, Idh (140753149). Then: Oxalosuccinate <=> 2-Oxoglutarate + CO2 (R00268, EC 1.1.1.42). Catalysed by isocitrate dehydrogenase: 140747384, Idh. Alternatively: Isocitrate + NADP+ <=> 2-Oxoglutarate + CO2 + NADPH + H+ (R00267, EC 1.1.1.42). Catalysed by isocitrate dehydrogenase: 140747384, Idh. Alternatively: Isocitrate + NAD+ <=> 2-Oxoglutarate + CO2 + NADH + H+ (R00709, EC 1.1.1.41). Catalysed by isocitrate dehydrogenase (NAD+): Idh3b (140746516), Idh3a (140749273), Idh3g (140756873).

Further reactions
  3-Methyl-2-oxobutanoic acid <=> L-Valine. L-Valine + 2-Oxoglutarate <=> 3-Methyl-2-oxobutanoic acid + L-Glutamate (R01214, EC 2.6.1.42). Catalysed by branched-chain amino acid aminotransferase: Bcat (140751919).
  (S)-3-Methyl-2-oxopentanoic acid <=> L-Isoleucine. L-Isoleucine + 2-Oxoglutarate <=> (S)-3-Methyl-2-oxopentanoic acid + L-Glutamate (R02199, EC 2.6.1.42). Catalysed by branched-chain amino acid aminotransferase: Bcat.
  Links 2-Oxoglutarate + L-Phenylalanine and L-Glutamate + Phenylpyruvate. L-Phenylalanine + 2-Oxoglutarate <=> Phenylpyruvate + L-Glutamate (R00694, EC 2.6.1.1). Catalysed by aspartate aminotransferase, mitochondrial: Got2 (140748190).
  Links 2-Oxoglutarate + L-Tyrosine and L-Glutamate + 3-(4-Hydroxyphenyl)pyruvate. L-Tyrosine + 2-Oxoglutarate <=> 3-(4-Hydroxyphenyl)pyruvate + L-Glutamate (R00734, EC 2.6.1.1). Catalysed by aspartate aminotransferase, mitochondrial: Got2.
  2-Oxoglutarate => Succinyl-CoA. 2-Oxoglutarate + CoA + NAD+ <=> Succinyl-CoA + CO2 + NADH + H+ (R08549, EC 1.2.1.105). Catalysed by 2-oxoglutarate dehydrogenase E1 component: Nc73EF (140751002), 140753498; dihydrolipoyl dehydrogenase: DLDH (140750989).
  2-Oxoadipate => Glutaryl-CoA. 2-Oxoadipate + CoA + NAD+ <=> Glutaryl-CoA + CO2 + NADH + H+ (R01933, EC 1.2.1.-). Catalysed by dihydrolipoyl dehydrogenase: DLDH; 2-oxoadipate dehydrogenase E1 component: 140757950.
  2-Oxoadipate <=> L-2-Aminoadipate. L-2-Aminoadipate + 2-Oxoglutarate <=> 2-Oxoadipate + L-Glutamate (R01939, EC 2.6.1.39). Catalysed by kynurenine/2-aminoadipate aminotransferase: 140755224.
  Pyruvate => Acetyl-CoA. Pyruvate + CoA + NAD+ <=> Acetyl-CoA + CO2 + NADH + H+ (R00209, EC 1.2.1.104). Catalysed by pyruvate dehydrogenase E1 component subunit alpha: L(b002) (140754509); pyruvate dehydrogenase E1 component subunit beta: Pdhb (140757880); dihydrolipoyl dehydrogenase: DLDH; pyruvate dehydrogenase E2 component (dihydrolipoyllysine-residue acetyltransferase): muc (140754101).
  3-Methyl-2-oxobutanoic acid => 2-Methylpropanoyl-CoA. 3-Methyl-2-oxobutanoic acid + CoA + NAD+ <=> 2-Methylpropanoyl-CoA + CO2 + NADH + H+ (R01210, EC 1.2.1.25). Catalysed by 2-oxoisovalerate dehydrogenase E1 component subunit alpha: BckdhA (140744702); 2-oxoisovalerate dehydrogenase E1 component subunit beta: BckdhB (140750348); dihydrolipoyl dehydrogenase: DLDH; 2-oxoisovalerate dehydrogenase E2 component (dihydrolipoyl transacylase): Dbct (140750970).
  2-Oxobutanoate <=> (S)-2-Aminobutanoate. (S)-2-Aminobutanoate + 2-Oxoglutarate <=> 2-Oxobutanoate + L-Glutamate (R10991, EC 2.6.1.42). Catalysed by branched-chain amino acid aminotransferase: Bcat.
  2-Oxobutanoate <=> (S)-2-Aminobutanoate. L-Alanine + 2-Oxobutanoate <=> Pyruvate + (S)-2-Aminobutanoate (R10992, EC 2.6.1.44). Catalysed by alanine-glyoxylate transaminase / (R)-3-amino-2-methylpropionate-pyruvate transaminase: 140755851.
  (S)-3-Methyl-2-oxopentanoic acid => (S)-2-Methylbutanoyl-CoA. (S)-3-Methyl-2-oxopentanoic acid + CoA + NAD+ <=> (S)-2-Methylbutanoyl-CoA + CO2 + NADH + H+ (R03171, EC 1.2.1.25). Catalysed by 2-oxoisovalerate dehydrogenase E1 component subunit alpha: BckdhA; 2-oxoisovalerate dehydrogenase E1 component subunit beta: BckdhB; dihydrolipoyl dehydrogenase: DLDH; 2-oxoisovalerate dehydrogenase E2 component (dihydrolipoyl transacylase): Dbct.
  Oxaloacetate <=> L-Aspartate. L-Aspartate + 2-Oxoglutarate <=> Oxaloacetate + L-Glutamate (R00355, EC 2.6.1.1). Catalysed by aspartate aminotransferase, mitochondrial: Got2.
  4-Methyl-2-oxopentanoate <=> L-Leucine. L-Leucine + 2-Oxoglutarate <=> 4-Methyl-2-oxopentanoate + L-Glutamate (R01090, EC 2.6.1.42). Catalysed by branched-chain amino acid aminotransferase: Bcat.
  4-Methyl-2-oxopentanoate => 3-Methylbutanoyl-CoA. 4-Methyl-2-oxopentanoate + CoA + NAD+ <=> 3-Methylbutanoyl-CoA + CO2 + NADH + H+ (R01651, EC 1.2.1.25). Catalysed by 2-oxoisovalerate dehydrogenase E1 component subunit alpha: BckdhA; 2-oxoisovalerate dehydrogenase E1 component subunit beta: BckdhB; dihydrolipoyl dehydrogenase: DLDH; 2-oxoisovalerate dehydrogenase E2 component (dihydrolipoyl transacylase): Dbct.
  L-Alanine <=> Pyruvate. L-Alanine + Glyoxylate <=> Pyruvate + Glycine (R00369, EC 2.6.1.44). Catalysed by alanine-glyoxylate transaminase / (R)-3-amino-2-methylpropionate-pyruvate transaminase: 140755851; alanine-glyoxylate transaminase / serine-glyoxylate transaminase / serine-pyruvate transaminase: 140757423.
  Links 2-Oxo-5-methylthiopentanoic acid and Homomethionine. 2-Oxo-5-methylthiopentanoic acid + L-Amino acid <=> Homomethionine + 2-Oxo acid (R08622, EC 2.6.1.-). Catalysed by branched-chain amino acid aminotransferase: Bcat.
  Links 2-Oxo-6-methylthiohexanoic acid and Dihomomethionine. 2-Oxo-6-methylthiohexanoic acid + L-Amino acid <=> Dihomomethionine + 2-Oxo acid (R08626, EC 2.6.1.-). Catalysed by branched-chain amino acid aminotransferase: Bcat.

This pathway is 2-Oxocarboxylic acid metabolism - Epargyreus clarus.
KEGG pathway eclr01210
Class: Pathway map

2-Oxocarboxylic acids, also called 2-oxo acids and alpha-keto acids, are the most elementary set of metabolites that includes pyruvate (2-oxopropanoate), 2-oxobutanoate, oxaloacetate (2-oxosuccinate) and 2-oxoglutarate. This diagram illustrates the architecture of chain extension and modification reaction modules for 2-oxocarboxylic acids. The chain extension module RM001 is a tricarboxylic pathway where acetyl-CoA derived carbon is used to extend the chain length by one. The chain modification modules RM002 (including RM032) and RM033, together with a reductive amination step (RC00006 or RC00036), generate basic and branched-chain amino acids, respectively. The modification module RM030 is used in the biosynthesis of glucosinolates, a class of plant secondary metabolites, for conversion to oxime followed by addition of thio-glucose moiety. Furthermore, the chain extension from 2-oxoadipate to 2-oxosuberate is followed by coenzyme B biosynthesis in methonogenic archaea.

Modules complete in this genome
  Citrate cycle, first carbon oxidation, oxaloacetate => 2-oxoglutarate (M00010)
  Citrate cycle, second carbon oxidation, 2-oxoglutarate => oxaloacetate (M00011)
  Pyruvate oxidation, pyruvate => acetyl-CoA (M00307)
